# De Novo Triacylglycerol Biosynthesis TG(i-21:0/i-13:0/i-13:0) (SMP0111430, PW112473)

Organism: Bos taurus
Category: Metabolite Pathway / Metabolic
Propagated by homology from SMP0041278

## Description
A triglyceride (TG, triacylglycerol, TAG, or triacylglyceride) is an ester derived from glycerol and three fatty acids. Triglycerides are the main constituents of body fat in humans and other animals, as well as vegetable fat. They are also present in the blood to enable the bidirectional transference of adipose fat and blood glucose from the liver, and are a major component of human skin oils (Wikipedia). De novo biosynthesis of triglycerides is also known as the phosphatidic acid pathway, and it is mainly associated with the liver and adipose tissue. All membrane-localized enzymes are coloured dark green in the image. First, dihydroxyacetone phosphate (or glycerone phosphate) from glycolysis is used by the cytosolic enzyme glycerol-3-phosphate dehydrogenase [NAD(+)] to synthesize sn-glycerol 3-phosphate. Second, the mitochondrial outer membrane enzyme glycerol-3-phosphate acyltransferase esterifies an acyl-group to the sn-1 position of sn-glycerol 3-phosphate to form 1-acyl-sn-glycerol 3-phosphate (lysophosphatidic acid or LPA). The next three steps are localized to the endoplasmic reticulum membrane. The enzyme 1-acyl-sn-glycerol-3-phosphate acyltransferase converts LPA into phosphatidic acid (1,2-diacyl-sn-glycerol 3-phosphate) by esterifying an acyl-group to the sn-2 position of the glycerol backbone. Next, magnesium-dependent phosphatidate phosphatase catalyzes the conversion of phosphatidic acid into diacylglycerol. Last, the enzyme diacylglycerol O-acyltransferase synthesizes triacylglycerol from diacylglycerol and a fatty acyl-CoA.

## Steps
1. NADH + Dihydroxyacetone phosphate + Hydrogen Ion => NAD + Glycerol 3-phosphate; catalysed by Glycerol-3-phosphate dehydrogenase [NAD(+)], cytoplasmic (GPD1)
2. Isoheneicosanoyl-CoA + Glycerol 3-phosphate => Coenzyme A + LPA(i-21:0/0:0); catalysed by Dihydroxyacetone phosphate acyltransferase (GNPAT)
3. Transport: LPA(i-21:0/0:0) [Mitochondrial Outer Membrane] => LPA(i-21:0/0:0) [Endoplasmic Reticulum Membrane]
4. LPA(i-21:0/0:0) + Isotridecanoyl-CoA => Coenzyme A + PA(i-21:0/i-13:0); catalysed by 1-acyl-sn-glycerol-3-phosphate acyltransferase alpha (AGPAT1)
5. PA(i-21:0/i-13:0) + Water => DG(i-21:0/i-13:0/0:0) + Phosphate; catalysed by Lipin 1 (LPIN1)
6. DG(i-21:0/i-13:0/0:0) + Isotridecanoyl-CoA => Coenzyme A + TG(i-21:0/i-13:0/i-13:0); catalysed by Diacylglycerol O-acyltransferase 1 (DGAT1)

## Linked pathways
Glycolysis via Dihydroxyacetone phosphate

## Proteins
Glycerol-3-phosphate dehydrogenase [NAD(+)], cytoplasmic (GPD1, Q5EA88); Dihydroxyacetone phosphate acyltransferase (GNPAT, A4IF87); Lipin 1 (LPIN1, E1BPE8); Diacylglycerol O-acyltransferase 1 (DGAT1, Q8MK44); 1-acyl-sn-glycerol-3-phosphate acyltransferase alpha (AGPAT1, Q95JH2)

## Metabolites
Coenzyme A; DG(i-21:0/i-13:0/0:0); Dihydroxyacetone phosphate; Glycerol 3-phosphate; Hydrogen Ion; Isoheneicosanoyl-CoA; Isotridecanoyl-CoA; LPA(i-21:0/0:0); NAD; NADH; PA(i-21:0/i-13:0); Phosphate; TG(i-21:0/i-13:0/i-13:0); Water

## References
PMID 8944226, PMID 16305752, PMID 11860120, PMID 19393038, PMID 11827942, PMID 12077321